One subsystem of Klebsiella_pneumoniae_subsp._pneumoniae_HS11286_Metacyc (JunGeng/Microbiota-D3), a genome-scale metabolic model of Klebsiella pneumoniae subsp. pneumoniae HS11286: 3 reactions and 5 genes.

- (2Z)-2-hydroxypenta-2,4-dienoate + H2O -> (S)-4-hydroxy-2-oxopentanoate in the system. 2-oxopent-4-enoate hydratase (EC 4.2.1.80), encoded by KPHS_31010 [YP_005227401.1].
- (S)-4-hydroxy-2-oxopentanoate <-> acetaldehyde + pyruvate in the system. 4-hydroxy-2-oxovalerate aldolase (EC 4.1.3.39), encoded by KPHS_30990 [YP_005227399.1].
- acetaldehyde + CoA + NAD+ <-> acetyl-CoA + NADH + H+ in the system. acetaldehyde dehydrogenase (acylating);acetaldehyde dehydrogenase (acetylating);acylating aldehyde dehydrogenase (EC 1.2.1.10), encoded by KPHS_31000 [YP_005227400.1] or KPHS_31950 [YP_005227495.1] or KPHS_38590 [YP_005228159.1].

Subsystem: 2-hydroxypenta-2,4-dienoate degradation